SRR9220342.asm1 (Gibbons-Lab/2021_microbiome_course_data): Nucleotides
Organism: an organism or community that the file does not name
7 reactions and 7 genes.
The model file names no subsystems; reactions are grouped by the subsystem or pathway that their identifiers have in BiGG, VMH, KEGG or MetaCyc, so a group may be only a fragment of its pathway.

1. Adenylate kinase (d form)
   DAMP + DATP ⇌ 2 DADP  (cytosol)
   Genes: k141_34_19

2. 3'-Phospho-5'-adenylyl sulfate 3'-phosphohydrolase, EC 3.1.3.7
   H2O + 3'-Phosphoadenylyl sulfate → Adenosine 5'-phosphosulfate + Phosphate  (cytosol)
   Genes: k141_52_86

3. Adenylate kinase
   CMP + CTP ⇌ 2 CDP  (cytosol)
   Genes: k141_34_19

4. Adenylate kinase
   CTP + DCMP ⇌ CDP + DCDP  (cytosol)
   Genes: k141_34_19

5. Nucleoside-diphosphatase (dUDP), EC 3.6.1.23
   DUDP + H2O → DUMP + H+ + Phosphate  (cytosol)
   Genes: k141_117_105

6. Nucleoside-diphosphate kinase (ATP dIDP), EC 2.7.4.6
   ATP + DIDP; 2'-deoxyinosine-5'-diphosphate(3-) ⇌ ADP + DITP(4-)  (cytosol)
   Genes: k141_198_15

7. Sulfate adenylyltransferase, EC 2.7.7.4
   ATP + H+ + Sulfate → Adenosine 5'-phosphosulfate + Diphosphate  (cytosol)
   Genes: k141_233_35 or (k141_233_36 and k141_233_37)